Folate metabolism in Dorea longicatena DSM 13814
Subsystem of AGORA2 Dorea longicatena DSM 13814, a genome-scale metabolic model of Dorea longicatena DSM 13814, version 2.01. It holds 23 reactions and 17 genes.

1. alkaline phosphatase (Dihydroneopterin), EC 3.1.3.1
   7,8-dihydroneopterin 3-triphosphate(4-) + 3 H2O => Dihydroneopterin + 2 H+ + 3 phosphate  (cytosol)
   Genes: 411462.6.peg.1854
   MetaNetX MNXR603

2. dihydroneopterin aldolase, EC 4.1.2.25
   Dihydroneopterin => 2-Amino-4-hydroxy-6-hydroxymethyl-7,8-dihydropteridine + glycolaldehyde  (cytosol)
   Genes: 411462.6.1856_7.peg
   MetaNetX MNXR1567

3. dihydropteroate synthase, EC 2.5.1.15
   2-Amino-4-hydroxy-6-hydroxymethyl-7,8-dihydropteridine + 4-Aminobenzoate => Dihydropteroate + H2O  (cytosol)
   Genes: 411462.6.peg.1855
   MetaNetX MNXR1587

4. dihydrofolate synthase, EC 6.3.2.12
   ATP + Dihydropteroate + L-glutamate => ADP + 7,8-Dihydrofolate + H+ + phosphate  (cytosol)
   Genes: 411462.6.1852_11_19.peg or 411462.6.2036_11_19.peg
   MetaNetX MNXR32670

5. dihydrofolate reductase, EC 1.5.1.3
   7,8-Dihydrofolate + NADP+ <=> Folate + NADPH  (cytosol)
   Genes: 411462.6.peg.948
   MetaNetX MNXR2269

6. Dihydrofolate Reductase, EC 1.5.1.3
   7,8-Dihydrofolate + H+ + NADPH <=> NADP+ + 5,6,7,8-Tetrahydrofolate  (cytosol)
   Genes: 411462.6.948_12.peg
   Rhea 15012; KEGG R00939; MetaNetX MNXR97401

7. TetrahydrofolateL-glutamate gamma-ligase (ADP-forming), EC 6.3.2.17
   ATP + L-glutamate + 5,6,7,8-Tetrahydrofolate => ADP + H+ + phosphate + Tetrahydrofolyl-[Glu](2)  (cytosol)
   Genes: 411462.6.1852_11_19.peg or 411462.6.2036_11_19.peg
   MetaNetX MNXR82872

8. Formate-Tetrahydrofolate Ligase, EC 6.3.2.17
   ATP + Formate + 5,6,7,8-Tetrahydrofolate => 10-Formyltetrahydrofolate + ADP + phosphate  (cytosol)
   Genes: 411462.6.peg.1922
   MetaNetX MNXR2319

9. Folylpolyglutamate Synthetase (10Fthf), EC 6.3.2.17
   10-Formyltetrahydrofolate + ATP + 4 L-glutamate => 10-formyltetrahydrofolate-[Glu](5) + ADP + 3 H2O + H+ + phosphate  (cytosol)
   Genes: 411462.6.peg.1852 or 411462.6.peg.2036
   MetaNetX MNXR81305

10. Methenyltetrahydrofolate Cyclohydrolase, EC 3.5.4.9
   H2O + 5,10-Methenyltetrahydrofolate <=> 10-Formyltetrahydrofolate + H+  (cytosol)
   Genes: 411462.6.peg.1578 and 411462.6.peg.1922
   Rhea 23703; KEGG R01655; MetaNetX MNXR101748

11. 2-amino-4-hydroxy-6-hydroxymethyldihydropteridine diphosphokinase, EC 2.7.6.3
   2-Amino-4-hydroxy-6-hydroxymethyl-7,8-dihydropteridine + ATP => 2-Amino-4-hydroxy-6-hydroxymethyl-7,8-dihydropteridine diphosphate + AMP + H+  (cytosol)
   Genes: 411462.6.1856_7.peg
   MetaNetX MNXR55638

12. dihydropteroate synthase, EC 2.5.1.15
   2-Amino-4-hydroxy-6-hydroxymethyl-7,8-dihydropteridine diphosphate + 4-Aminobenzoate => Dihydropteroate + Diphosphate  (cytosol)
   Genes: 411462.6.1855.peg
   MetaNetX MNXR69004

13. Meso-diaminopimelate D-dehydrogenase, EC 1.4.1.16
   meso-2,6-Diaminoheptanedioate + H2O + NADP+ <=> H+ + L-2-Amino-6-oxopimelate + NADPH + Ammonium  (cytosol)
   Genes: 411462.6.609.peg
   MetaNetX MNXR93769

14. Dihydroneopterin triphosphate pyrophosphatase, EC 3.6.1.-
   7,8-dihydroneopterin 3-triphosphate(4-) + H2O => Dihydroneopterin monophosphate + H+ + Diphosphate  (cytosol)
   MetaNetX MNXR1717

15. Dihydroneopterin monophosphate dephosphorylase, EC 3.6.1.-
   Dihydroneopterin monophosphate + H2O => Dihydroneopterin + phosphate  (cytosol)
   MetaNetX MNXR1716

16. Formiminotetrahydrofolate Cyclodeaminase (Ec 4.3.1.4), EC 3.2.1.18
   5-Formiminotetrahydrofolate + 2 H+ <=> 5,10-Methenyltetrahydrofolate + Ammonium  (cytosol)
   Genes: 411462.6.peg.1577
   MetaNetX MNXR82885

17. Methylenetetrahydrofolate Dehydrogenase (NADP), EC 1.5.1.5
   5,10-Methylenetetrahydrofolate + NADP+ <=> 5,10-Methenyltetrahydrofolate + NADPH  (cytosol)
   Genes: 411462.6.peg.1578
   Rhea 22815; KEGG R01220; MetaNetX MNXR101749

18. 5-Formethyltetrahydrofolate Cyclo-Ligase, EC 6.3.3.2
   5-formyltetrahydrofolate(2-) + ATP => ADP + 5,10-Methenyltetrahydrofolate + phosphate  (cytosol)
   Genes: 411462.6.peg.514
   Rhea 10491; KEGG R02301; MetaNetX MNXR99668

19. methylenetetrahydrofolate reductase NADPH2, EC 1.5.1.20
   5-Methyltetrahydrofolate + NADP+ <=> 2 H+ + 5,10-Methylenetetrahydrofolate + NADPH  (cytosol)
   Genes: 411462.6.peg.401
   MetaNetX MNXR3645

20. GTP 7, 8-8, 9-Dihydrolase, EC 3.5.4.16
   GTP + H2O => Formamidopyrimidine nucleoside triphosphate  (cytosol)
   Genes: 411462.6.peg.1853
   MetaNetX MNXR2834

21. Formamidopyrimidine Nucleoside Triphosphate 7, 8-8, 9-Dihydrolase, EC 3.5.4.16
   Formamidopyrimidine nucleoside triphosphate + H2O => 2,5-Diaminopyrimidine nucleoside triphosphate + Formate + H+  (cytosol)
   Genes: 411462.6.peg.1853
   MetaNetX MNXR85297

22. GTP 7, 8-8, 9-Dihydrolase, EC 3.5.4.16
   2,5-Diaminopyrimidine nucleoside triphosphate => 2,5-Diamino-6-(5-triphosphoryl-3,4-trihydroxy-2-oxopentyl)- amino-4-oxopyrimidine  (cytosol)
   Genes: 411462.6.peg.1853
   MetaNetX MNXR74388

23. 2-Amino-4-Hydroxy-6- (Erythro-1, 2, 3-Trihydroxypropyl) Dihydropteridine Triphosphate 7, 8-8, 9-Dihydrolase, EC 3.5.4.16
   7,8-dihydroneopterin 3-triphosphate(4-) + H2O => 2,5-Diamino-6-(5-triphosphoryl-3,4-trihydroxy-2-oxopentyl)- amino-4-oxopyrimidine  (cytosol)
   Genes: 411462.6.peg.1853
   MetaNetX MNXR74304